Fatty acid biosynthesis in Lactobacillus sp. UMNPBX4
Subsystem of Lactobacillus sp. UMNPBX4 (Tjmoutinho/Lactobacillus), a genome-scale metabolic model of Lactobacillus sp. UMNPBX4. It holds 18 reactions and 4 genes.
The model file names no subsystems; reactions are grouped by the subsystem or pathway that their identifiers have in BiGG, VMH, KEGG or MetaCyc, so a group may be only a fragment of its pathway.

1. Dodecanoyl-[acyl-carrier protein]:malonyl-CoA C-acyltransferase(decarboxylating, oxoacyl- and enoyl-reducing), EC 1.3.1.9, 2.3.1.86
   NADH + 2 H+ + (2E)-Dodecenoyl-[acp] → NAD + Dodecanoyl-ACP  (cytosol)
   Genes: 2042043_._3_._peg_._1004

2. dodecanoyl-[acyl-carrier-protein]:malonyl-[acyl-carrier-protein] C-acyltransferase (decarboxylating), EC 2.3.1.179, 2.3.1.180, 2.3.1.41
   Dodecanoyl-ACP + Malonyl-acyl-carrierprotein- → CO2 + 3-oxotetradecanoyl-acp + ACP  (cytosol)
   Genes: 2042043_._3_._peg_._994 and 2042043_._3_._peg_._998

3. [Acyl-carrier-protein] acetyltransferase
   CoA + H+ + hexadecanoyl-acp ⇌ Palmitoyl-CoA + ACP  (cytosol)
   Genes: 2042043_._3_._peg_._996

4. Malonyl-CoA:[acyl-carrier-protein] S-malonyltransferase, EC 2.3.1.39, 2.3.1.85, 2.3.1.86
   H+ + Malonyl-CoA + ACP ⇌ CoA + Malonyl-acyl-carrierprotein-  (cytosol)
   Genes: 2042043_._3_._peg_._996

5. butyryl-[acyl-carrier protein]:malonyl-[acyl-carrier-protein] C-acyltransferase (decarboxylating), EC 2.3.1.179, 2.3.1.180, 2.3.1.41
   Butyryl-ACP + Malonyl-acyl-carrierprotein- → CO2 + 3-Oxohexanoyl-[acp] + ACP  (cytosol)
   Genes: 2042043_._3_._peg_._994 and 2042043_._3_._peg_._998

6. acetyl-CoA:[acyl-carrier-protein] S-acetyltransferase, EC 2.3.1.179, 2.3.1.180, 2.3.1.38
   Acetyl-CoA + ACP ⇌ CoA + Acetyl-ACP  (cytosol)
   Genes: 2042043_._3_._peg_._994 and 2042043_._3_._peg_._998

7. Acyl-[acyl-carrier-protein]:malonyl-[acyl-carrier-protein] C-acyltransferase (decarboxylating), EC 2.3.1.179, 2.3.1.180, 2.3.1.41
   Malonyl-acyl-carrierprotein- + Acetyl-ACP → CO2 + Acetoacetyl-ACP + ACP  (cytosol)
   Genes: 2042043_._3_._peg_._994 and 2042043_._3_._peg_._998

8. hexanoyl-[acyl-carrier protein]:malonyl-[acyl-carrier-protein] C-acyltransferase (decarboxylating), EC 2.3.1.179, 2.3.1.180, 2.3.1.41
   H+ + Hexanoyl-ACP + Malonyl-acyl-carrierprotein- → CO2 + 3-oxooctanoyl-acp + ACP  (cytosol)
   Genes: 2042043_._3_._peg_._994 and 2042043_._3_._peg_._998

9. Decanoyl-[acyl-carrier protein]:malonyl-[acyl-carrier-protein] C-acyltransferase (decarboxylating), EC 2.3.1.179, 2.3.1.180, 2.3.1.41
   Decanoyl-ACP + Malonyl-acyl-carrierprotein- → CO2 + 3-oxododecanoyl-acp + ACP  (cytosol)
   Genes: 2042043_._3_._peg_._994 and 2042043_._3_._peg_._998

10. Tetradecanoyl-[acyl-carrier protein]:malonyl-[acyl-carrier-protein] C-acyltransferase (decarboxylating), EC 2.3.1.179, 2.3.1.180, 2.3.1.41
   Myristoyl-ACP + Malonyl-acyl-carrierprotein- → CO2 + 3-oxohexadecanoyl-acp + ACP  (cytosol)
   Genes: 2042043_._3_._peg_._994 and 2042043_._3_._peg_._998

11. Octanoyl-[acyl-carrier protein]:malonyl-[acyl-carrier-protein] C-acyltransferase (decarboxylating), EC 2.3.1.179, 2.3.1.180, 2.3.1.41
   Octanoyl-ACP + Malonyl-acyl-carrierprotein- → CO2 + 3-oxodecanoyl-acp + ACP  (cytosol)
   Genes: 2042043_._3_._peg_._994 and 2042043_._3_._peg_._998

12. Decanoyl-[acyl-carrier protein]:malonyl-CoA C-acyltransferase(decarboxylating, oxoacyl- and enoyl-reducing), EC 1.3.1.9, 2.3.1.86
   NADH + 2 H+ + (2E)-Decenoyl-[acp] → NAD + Decanoyl-ACP  (cytosol)
   Genes: 2042043_._3_._peg_._1004

13. Butyryl-[acyl-carrier protein]:malonyl-CoA C-acyltransferase(decarboxylating, oxoacyl- and enoyl-reducing), EC 1.3.1.9, 2.3.1.86
   NADH + 2 H+ + But-2-enoyl-[acyl-carrier protein] → NAD + Butyryl-ACP  (cytosol)
   Genes: 2042043_._3_._peg_._1004

14. rxn07579, EC 1.3.1.-, 1.3.1.9
   NADH + H+ + (2E)-Octadecenoyl-[acp] ⇌ NAD + Stearoyl-[acyl-carrier protein]  (cytosol)
   Genes: 2042043_._3_._peg_._1004

15. Octanoyl-[acyl-carrier protein]:malonyl-CoA C-acyltransferase(decarboxylating, oxoacyl- and enoyl-reducing), EC 1.3.1.9, 2.3.1.86
   NADH + H+ + (2E)-Octenoyl-[acp] → NAD + Octanoyl-ACP  (cytosol)
   Genes: 2042043_._3_._peg_._1004

16. Hexadecanoyl-[acyl-carrier protein]:malonyl-CoA C-acyltransferase(decarboxylating, oxoacyl- and enoyl-reducing), EC 1.3.1.9, 2.3.1.86
   NADH + H+ + (2E)-Hexadecenoyl-[acp] → NAD + hexadecanoyl-acp  (cytosol)
   Genes: 2042043_._3_._peg_._1004

17. Tetradecanoyl-[acyl-carrier protein]:malonyl-CoA C-acyltransferase(decarboxylating, oxoacyl- and enoyl-reducing), EC 1.3.1.9, 2.3.1.86
   NADH + 2 H+ + (2E)-Tetradecenoyl-[acp] → NAD + Myristoyl-ACP  (cytosol)
   Genes: 2042043_._3_._peg_._1004

18. Hexanoyl-[acyl-carrier protein]:malonyl-CoA C-acyltransferase(decarboxylating, oxoacyl- and enoyl-reducing), EC 1.3.1.9, 2.3.1.86
   NADH + H+ + (2E)-Hexenoyl-[acp] → NAD + Hexanoyl-ACP  (cytosol)
   Genes: 2042043_._3_._peg_._1004

Genes: 2042043_._3_._peg_._994, 2042043_._3_._peg_._998, 2042043_._3_._peg_._1004, 2042043_._3_._peg_._996